# Cardiolipin Biosynthesis CL(13:0/14:0/21:0/a-25:0) (SMP0303649)

Organism: Mus musculus
Category: Metabolite Pathway / Metabolic

## Description
Cardiolipin (CL) is an important component of the inner mitochondrial membrane where it constitutes about 20% of the total lipid composition. It is essential for the optimal function of numerous enzymes that are involved in mitochondrial energy metabolism (Wikipedia). Cardiolipin biosynthesis occurs mainly in the mitochondria, but there also exists an alternative synthesis route for CDP-diacylglycerol that takes place in the endoplasmic reticulum. This second route may supplement this pathway. All membrane-localized enzymes are coloured dark green in the image. First, dihydroxyacetone phosphate (or glycerone phosphate) from glycolysis is used by the cytosolic enzyme glycerol-3-phosphate dehydrogenase [NAD(+)] to synthesize sn-glycerol 3-phosphate. Second, the mitochondrial outer membrane enzyme glycerol-3-phosphate acyltransferase esterifies an acyl-group to the sn-1 position of sn-glycerol 3-phosphate to form 1-acyl-sn-glycerol 3-phosphate (lysophosphatidic acid or LPA). Third, the enzyme 1-acyl-sn-glycerol-3-phosphate acyltransferase converts LPA into phosphatidic acid (PA or 1,2-diacyl-sn-glycerol 3-phosphate) by esterifying an acyl-group to the sn-2 position of the glycerol backbone. PA is then transferred to the inner mitochondrial membrane to continue cardiolipin synthesis. Fourth, magnesium-dependent phosphatidate cytidylyltransferase catalyzes the conversion of PA into CDP-diacylglycerol. Fifth, CDP-diacylglycerol--glycerol-3-phosphate 3-phosphatidyltransferase synthesizes phosphatidylglycerophosphate (PGP). Sixth, phosphatidylglycerophosphatase and protein-tyrosine phosphatase dephosphorylates PGP to form phosphatidylglycerol (PG). Last, cardiolipin synthase catalyzes the synthesis of cardiolipin by transferring a phosphatidyl group from a second CDP-diacylglycerol to PG. It requires a divalent metal cation cofactor.

## References
PMID 3027100, PMID 3755721, PMID 3015943, PMID 1721057, PMID 16682971, PMID 16141072